Histidine metabolism in Salmonella enterica subsp. enterica serovar Heidelberg str. B182
Subsystem of Path2Models BMID000000142085, a genome-scale metabolic model of Salmonella enterica subsp. enterica serovar Heidelberg str. B182. It holds 19 reactions and 24 genes.
The model assigns no subsystems; reactions are grouped by the KEGG pathway of their KEGG reaction, so a group may be only a fragment of its pathway. Arrows are two-way because the pipeline did not curate directions.

reaction | equation | compartment | EC | gene rule | PMID
4-imidazolone-5-propanoate amidohydrolase | H(+) + H2O + 4-Imidazolone-5-propanoate <=> H(+) + N-formimidoyl-L-glutamate(1-) | intracellular | 3.5.2.7 | SU5_01459 or MetaCyc_GH9O_2729_MONOMER | -
N-Formimino-L-glutamate formiminohydrolase | H2O + N-formimidoyl-L-glutamate(1-) <=> formamide + L-glutamate | intracellular | 3.5.3.8 | SU5_01460 or MetaCyc_GH9O_2728_MONOMER | -
5-Amino-2-oxopentanoate:2-oxoglutarate aminotransferase | 3-(imidazol-4-yl)-2-oxopropyl phosphate(2-) + L-glutamate <=> L-histidinol phosphate(1-) + 2-oxoglutarate | intracellular | 2.6.1.9 | SU5_02667 or MetaCyc_GH9O_958_MONOMER | -
R00270 | H(+) + H2O + 4-oxoglutaramate <=> H(+) + NH4(+) + 2-oxoglutarate | intracellular | - | - | -
L-histidine ammonia-lyase (urocanate-forming) | NH4(+) + trans-urocanate <=> L-histidine zwitterion | intracellular | 4.3.1.3 | SU5_01463 or MetaCyc_GH9O_2725_MONOMER | -
L-histidinal:NAD+ oxidoreductase | H2O + L-histidinal + NAD(+) <=> 2 H(+) + NADH(2-) + L-histidine zwitterion | intracellular | 1.1.1.23 | SU5_02666 or MetaCyc_GH9O_959_MONOMER | -
L-Histidinol:NAD+ oxidoreductase | H(+) + NADH(2-) + L-histidinal <=> L-histidinol(1+) + NAD(+) | intracellular | 1.1.1.23 | SU5_02666 or MetaCyc_GH9O_959_MONOMER | -
L-Histidinol-phosphate phosphohydrolase | L-histidinol(1+) + phosphate <=> L-histidinol phosphate(1-) + H2O | intracellular | 3.1.3.15 | SU5_02668 or MetaCyc_GH9O_957_MONOMER | -
N-Formimino-L-glutamate iminohydrolase | H2O + N-formimidoyl-L-glutamate(1-) <=> N-formyl-L-glutamate(2-) + NH4(+) | intracellular | 3.5.3.13 | - | -
N-Formyl-L-glutamate amidohydrolase | formate + L-glutamate <=> N-formyl-L-glutamate(2-) + H2O | intracellular | 3.5.1.68 | - | -
R04558 | H(+) + D-erythro-1-(imidazol-4-yl)glycerol 3-phosphate(2-) + 5-amino-1-(5-phospho-D-ribosyl)imidazole-4-carboxamide(2-) + L-glutamate <=> 5-[(5-phospho-1-deoxy-D-ribulos-1-ylimino)methylamino]-1-(5-phospho-D-ribosyl)imidazole-4-carboxamide + L-glutamine zwitterion | intracellular | 2.4.2.-, 4.1.3.- | SU5_02671 or SU5_02669 or MetaCyc_GH9O_954_MONOMER or MetaCyc_GH9O_956_MONOMER | -
N-(5'-Phospho-D-ribosylformimino)-5-amino-1- (5''-phospho-D-ribosyl)-4-imidazolecarboxamide ketol-isomerase | 1-(5-phospho-D-ribosyl)-5-[(5-phospho-D-ribosylamino)methylideneamino]imidazole-4-carboxamide(4-) <=> 5-[(5-phospho-1-deoxy-D-ribulos-1-ylimino)methylamino]-1-(5-phospho-D-ribosyl)imidazole-4-carboxamide | intracellular | 5.3.1.16 | SU5_02670 or MetaCyc_GH9O_955_MONOMER | -
5-Formiminotetrahydrofolate:L-glutamate N-formiminotransferase | L-glutamate + 5-formimidoyltetrahydrofolate(2-) <=> N-formimidoyl-L-glutamate(1-) + (6S)-5,6,7,8-tetrahydrofolate | intracellular | 2.1.2.5, 4.3.1.4 | SU5_01460 | -
4,5-Dihydro-4-oxo-5-imidazolepropanoate hydro-lyase | H(+) + 4-Imidazolone-5-propanoate <=> H(+) + H2O + trans-urocanate | intracellular | 4.2.1.49 | SU5_01462 or MetaCyc_GH9O_2726_MONOMER | -
1-(5-phospho-D-ribosyl)-ATP:diphosphate phospho-alpha-D-ribosyl-transferase | ATP + 5-phosphoribosyl diphosphate <=> diphosphate(3-) + 1-(5-phospho-D-ribosyl)-ATP | intracellular | 2.4.2.17 | SU5_02665 or MetaCyc_GH9O_960_MONOMER | -
Phosphoribosyl-ATP pyrophosphohydrolase | H(+) + diphosphate(3-) + 1-(5-phosphoribosyl)-5'-AMP <=> 1-(5-phospho-D-ribosyl)-ATP + H2O | intracellular | 3.6.1.31 | SU5_02672 or MetaCyc_GH9O_953_MONOMER | -
D-erythro-1-(Imidazol-4-yl)glycerol 3-phosphate hydro-lyase | 3-(imidazol-4-yl)-2-oxopropyl phosphate(2-) + H2O <=> D-erythro-1-(imidazol-4-yl)glycerol 3-phosphate(2-) | intracellular | 4.2.1.19 | SU5_02668 or MetaCyc_GH9O_957_MONOMER | -
1-(5-phospho-D-ribosyl)-AMP 1,6-hydrolase | 1-(5-phospho-D-ribosyl)-5-[(5-phospho-D-ribosylamino)methylideneamino]imidazole-4-carboxamide(4-) <=> 1-(5-phosphoribosyl)-5'-AMP + H2O | intracellular | 3.5.4.19 | SU5_02672 or MetaCyc_GH9O_953_MONOMER | -
R04282 | H(+) + H2O + 4-Imidazolone-5-propanoate <=> H(+) + formyl-isoglutamine | intracellular | - | - | -